KBase model GCF_000147835.2: Cofactor and Prosthetic Group Biosynthesis
Organism: Sphingobium chlorophenolicum L-1
5 reactions and 6 genes.
The model file names no subsystems; reactions are grouped by the subsystem or pathway that their identifiers have in BiGG, VMH, KEGG or MetaCyc, so a group may be only a fragment of its pathway.

- S-Adenosyl-L-methionine + S + Dethiobiotin → L-Methionine + H+ + BIOT + 5'-Deoxyadenosine in the cytosol. Biotin synthase (EC 2.8.1.6), encoded by SPHCH_RS03835.
- NADH + H+ + 2-C-methyl-D-erythritol2-4-cyclodiphosphate → H2O + NAD + 1-Hydroxy-2-methyl-2-butenyl 4-diphosphate in the cytosol. 2C-methyl-D-erythritol 2,4 cyclodiphosphate dehydratase, encoded by SPHCH_RS11130.
- ATP + L-Tyrosine + L-Cysteine + 1-deoxy-D-xylulose5-phosphate → H2O + CO2 + PPi + AMP + L-Alanine + 2 H+ + 4-Methyl-5--2-phosphoethyl-thiazole + 4-Hydroxy-benzylalcohol in the cytosol. thiazole phosphate synthesis, encoded by SPHCH_RS03140 and SPHCH_RS08440 and SPHCH_RS03135.
- S-Adenosyl-L-methionine + 2 H+ + Cobalt-precorrin 2 ⇌ S-Adenosyl-homocysteine + Cobalt-precorrin 3 in the cytosol. Cobalt-precorrin-2 C(20)-methyltransferase (EC 2.1.1.151), encoded by SPHCH_RS18680.
- S-Adenosyl-L-methionine + 2-Demethylmenaquinone 8 → S-Adenosyl-homocysteine + H+ + Menaquinone 8 in the cytosol. S-adenosylmethione:2-demethylmenaquinone methyltransferase, no gene assigned.